ecoli (jotech/gapseq): 4-hydroxyphenylpyruvate biosynthesis
Organism: an organism or community that the file does not name
12 reactions and 3 genes.

1. methionine aminotransferase (rxn11208_c0), EC 2.6.1.1, 2.6.1.57, 2.6.1.5, 2.6.1.27
   L-Tyrosine + 4-methylthio 2-oxobutyrate <=> L-Methionine + p-hydroxyphenylpyruvate  (cytosol)
   Genes: NP_415448.1 or NP_418478.1

2. 2-keto-4-methylthiobutyrate transamination (rxn05108_c0), EC 2.6.1.1, 2.6.1.57, 2.6.1.27
   L-Glutamate + 4-methylthio 2-oxobutyrate <=> 2-Oxoglutarate + L-Methionine  (cytosol)
   Genes: NP_415448.1 or NP_418478.1 or YP_026247.1
   KEGG R07396; MetaNetX MNXR95923

3. L-Aspartate:2-oxoglutarate aminotransferase (rxn00260_c0), EC 2.6.1.1, 2.6.1.57, 2.6.1.27
   2-Oxoglutarate + L-Aspartate <=> L-Glutamate + Oxaloacetate  (cytosol)
   Genes: NP_415448.1 or NP_418478.1 or YP_026247.1
   KEGG R00355; MetaNetX MNXR96079

4. L-Tryptophan:2-oxoglutarate aminotransferase (rxn00483_c0), EC 2.6.1.1, 2.6.1.57, 2.6.1.27
   2-Oxoglutarate + L-Tryptophan <=> L-Glutamate + Indolepyruvate  (cytosol)
   Genes: NP_415448.1 or NP_418478.1 or YP_026247.1
   KEGG R00684; MetaNetX MNXR104947

5. L-Phenylalanine:2-oxoglutarate aminotransferase (rxn00493_c0), EC 2.6.1.1, 2.6.1.57, 2.6.1.27
   2-Oxoglutarate + L-Phenylalanine <=> L-Glutamate + Phenylpyruvate  (cytosol)
   Genes: NP_415448.1 or NP_418478.1 or YP_026247.1
   MetaNetX MNXR102631

6. L-Tyrosine:2-oxoglutarate aminotransferase (rxn00527_c0), EC 2.6.1.1, 2.6.1.57, 2.6.1.27
   2-Oxoglutarate + L-Tyrosine <=> L-Glutamate + p-hydroxyphenylpyruvate  (cytosol)
   Genes: NP_415448.1 or NP_418478.1 or YP_026247.1
   KEGG R00734; MetaNetX MNXR105000

7. L-Cysteine:2-oxoglutarate aminotransferase (rxn00647_c0), EC 2.6.1.1, 2.6.1.57, 2.6.1.27
   2-Oxoglutarate + L-Cysteine <=> L-Glutamate + Mercaptopyruvate  (cytosol)
   Genes: NP_415448.1 or NP_418478.1 or YP_026247.1
   KEGG R00895, R00896; MetaNetX MNXR96990

8. L-Cysteate:2-oxoglutarate aminotransferase (rxn01757_c0), EC 2.6.1.1, 2.6.1.57, 2.6.1.27
   2-Oxoglutarate + L-Cysteate <=> L-Glutamate + 3-Sulfopyruvate  (cytosol)
   Genes: NP_415448.1 or NP_418478.1 or YP_026247.1
   KEGG R02433; MetaNetX MNXR95161

9. 3-Sulfino-L-alanine:2-oxoglutarate aminotransferase (rxn01906_c0), EC 2.6.1.1, 2.6.1.57, 2.6.1.27
   2-Oxoglutarate + 3-Sulfinoalanine <=> L-Glutamate + 3-Sulfinopyruvate  (cytosol)
   Genes: NP_415448.1 or NP_418478.1 or YP_026247.1
   KEGG R02619; MetaNetX MNXR107620

10. 5-Hydroxy-L-tryptophan:2-oxoglutarate aminotransferase (rxn01947_c0), EC 2.6.1.1, 2.6.1.57, 2.6.1.27
   2-Oxoglutarate + 5-Hydroxy-L-tryptophan <=> L-Glutamate + 5-Hydroxyindolepyruvate  (cytosol)
   Genes: NP_415448.1 or NP_418478.1 or YP_026247.1
   MetaNetX MNXR107675

11. L-erythro-4-Hydroxyglutamate:2-oxoglutarate aminotransferase (rxn15507_c0), EC 2.6.1.1, 2.6.1.57, 2.6.1.27
   2-Oxoglutarate + (2S,4R)-2-amino-4-hydroxypentanedioate <=> L-Glutamate + (2R)-2-hydroxy-4-oxopentanedioate  (cytosol)
   Genes: NP_415448.1 or NP_418478.1 or YP_026247.1

12. L-arogenate:2-oxoglutarate aminotransferase (rxn01270_c0), EC 2.6.1.1, 2.6.1.57, 2.6.1.27
   Oxaloacetate + Pretyrosine <=> L-Aspartate + Prephenate  (cytosol)
   Genes: NP_415448.1 or NP_418478.1 or YP_026247.1
   KEGG R01731; MetaNetX MNXR107146